One subsystem of Model Exported from COBRA Toolbox (hongzhonglu/yeast_GEM_multi_omics_analysis), a genome-scale metabolic model of Saccharomyces cerevisiae S288C: 30 reactions and 5 genes.

reaction | equation | compartment | EC | gene rule | PMID
(1->3)-beta-D-glucan transport | (1->3)-beta-D-glucan (s_0001) ⇌ (1->3)-beta-D-glucan (s_0002) | cytoplasm | - | - | -
choline transport | choline (s_0511) ⇌ choline (s_0512) | cytoplasm | - | HNM1 [YGL077C] or PNS1 [YOR161C] | -
ATP transport, cytoplasm-cell envelope | ATP (s_0434) ⇌ ATP (s_2856) | cytoplasm | - | - | -
ADP transport, cytoplasm-cell envelope | ADP (s_0394) ⇌ ADP (s_3324) | cytoplasm | - | - | -
H+ transport, cytoplasm-cell envelope | H+ (s_0794) ⇌ H+ (s_0793) | cytoplasm | - | - | -
phosphate transport, cytoplasm-cell envelope | phosphate (s_1322) ⇌ phosphate (s_3536) | cytoplasm | - | PHO87 [YCR037C] or PHO90 [YJL198W] or PHO84 [YML123C] | -
palmitate transport, cell envelope-cytoplasm | palmitate (s_3463) ⇌ palmitate (s_1286) | cytoplasm | - | - | -
palmitoleate transport, cell envelope-cytoplasm | palmitoleate (s_3451) ⇌ palmitoleate (s_1293) | cytoplasm | - | - | -
stearate transport, cell envelope-cytoplasm | stearate (s_3464) ⇌ stearate (s_1449) | cytoplasm | - | - | -
oleate transport, cell envelope-cytoplasm | oleate (s_3459) ⇌ oleate (s_1260) | cytoplasm | - | - | -
icosanoyl-CoA transport, cell envelope-cytoplasm | icosanoyl-CoA (s_2861) ⇌ icosanoyl-CoA (s_2878) | cytoplasm | - | - | -
docosanoyl-CoA transport, cell envelope-cytoplasm | docosanoyl-CoA (s_2863) ⇌ docosanoyl-CoA (s_2880) | cytoplasm | - | - | -
tetracosanoyl-CoA transport, cell envelope-cytoplasm | tetracosanoyl-CoA (s_2865) ⇌ tetracosanoyl-CoA (s_1479) | cytoplasm | - | - | -
hexacosanoyl-CoA transport, cell envelope-cytoplasm | hexacosanoyl-CoA (s_2867) ⇌ hexacosanoyl-CoA (s_0816) | cytoplasm | - | - | -
1-phosphatidyl-1D-myo-inositol 4,5-bisphosphate (1-16:0, 2-16:1) transport, cell envelope-cytoplasm | 1-phosphatidyl-1D-myo-inositol 4,5-bisphosphate (1-16:0, 2-16:1) (s_3408) ⇌ 1-phosphatidyl-1D-myo-inositol 4,5-bisphosphate (1-16:0, 2-16:1) (s_3496) | cytoplasm | - | - | -
1-phosphatidyl-1D-myo-inositol 4,5-bisphosphate (1-16:1, 2-16:1) transport, cell envelope-cytoplasm | 1-phosphatidyl-1D-myo-inositol 4,5-bisphosphate (1-16:1, 2-16:1) (s_3409) ⇌ 1-phosphatidyl-1D-myo-inositol 4,5-bisphosphate (1-16:1, 2-16:1) (s_3499) | cytoplasm | - | - | -
1-phosphatidyl-1D-myo-inositol 4,5-bisphosphate (1-18:0, 2-16:1) transport, cell envelope-cytoplasm | 1-phosphatidyl-1D-myo-inositol 4,5-bisphosphate (1-18:0, 2-16:1) (s_3410) ⇌ 1-phosphatidyl-1D-myo-inositol 4,5-bisphosphate (1-18:0, 2-16:1) (s_3501) | cytoplasm | - | - | -
1-phosphatidyl-1D-myo-inositol 4,5-bisphosphate (1-18:1, 2-16:1) transport, cell envelope-cytoplasm | 1-phosphatidyl-1D-myo-inositol 4,5-bisphosphate (1-18:1, 2-16:1) (s_3411) ⇌ 1-phosphatidyl-1D-myo-inositol 4,5-bisphosphate (1-18:1, 2-16:1) (s_3503) | cytoplasm | - | - | -
1-phosphatidyl-1D-myo-inositol 4,5-bisphosphate (1-16:0, 2-18:1) transport, cell envelope-cytoplasm | 1-phosphatidyl-1D-myo-inositol 4,5-bisphosphate (1-16:0, 2-18:1) (s_3412) ⇌ 1-phosphatidyl-1D-myo-inositol 4,5-bisphosphate (1-16:0, 2-18:1) (s_3505) | cytoplasm | - | - | -
1-phosphatidyl-1D-myo-inositol 4,5-bisphosphate (1-16:1, 2-18:1) transport, cell envelope-cytoplasm | 1-phosphatidyl-1D-myo-inositol 4,5-bisphosphate (1-16:1, 2-18:1) (s_3413) ⇌ 1-phosphatidyl-1D-myo-inositol 4,5-bisphosphate (1-16:1, 2-18:1) (s_3507) | cytoplasm | - | - | -
1-phosphatidyl-1D-myo-inositol 4,5-bisphosphate (1-18:0, 2-18:1) transport, cell envelope-cytoplasm | 1-phosphatidyl-1D-myo-inositol 4,5-bisphosphate (1-18:0, 2-18:1) (s_3414) ⇌ 1-phosphatidyl-1D-myo-inositol 4,5-bisphosphate (1-18:0, 2-18:1) (s_3509) | cytoplasm | - | - | -
1-phosphatidyl-1D-myo-inositol 4,5-bisphosphate (1-18:1, 2-18:1) transport, cell envelope-cytoplasm | 1-phosphatidyl-1D-myo-inositol 4,5-bisphosphate (1-18:1, 2-18:1) (s_3415) ⇌ 1-phosphatidyl-1D-myo-inositol 4,5-bisphosphate (1-18:1, 2-18:1) (s_3511) | cytoplasm | - | - | -
1-phosphatidyl-1D-myo-inositol 4-phosphate (1-16:0, 2-16:1) transport, cell envelope-cytoplasm | 1-phosphatidyl-1D-myo-inositol 4-phosphate (1-16:0, 2-16:1) (s_3325) ⇌ 1-phosphatidyl-1D-myo-inositol 4-phosphate (1-16:0, 2-16:1) (s_3576) | cytoplasm | - | - | -
1-phosphatidyl-1D-myo-inositol 4-phosphate (1-16:1, 2-16:1) transport, cell envelope-cytoplasm | 1-phosphatidyl-1D-myo-inositol 4-phosphate (1-16:1, 2-16:1) (s_3327) ⇌ 1-phosphatidyl-1D-myo-inositol 4-phosphate (1-16:1, 2-16:1) (s_3577) | cytoplasm | - | - | -
1-phosphatidyl-1D-myo-inositol 4-phosphate (1-18:0, 2-16:1) transport, cell envelope-cytoplasm | 1-phosphatidyl-1D-myo-inositol 4-phosphate (1-18:0, 2-16:1) (s_3329) ⇌ 1-phosphatidyl-1D-myo-inositol 4-phosphate (1-18:0, 2-16:1) (s_3578) | cytoplasm | - | - | -
1-phosphatidyl-1D-myo-inositol 4-phosphate (1-18:1, 2-16:1) transport, cell envelope-cytoplasm | 1-phosphatidyl-1D-myo-inositol 4-phosphate (1-18:1, 2-16:1) (s_3331) ⇌ 1-phosphatidyl-1D-myo-inositol 4-phosphate (1-18:1, 2-16:1) (s_3579) | cytoplasm | - | - | -
1-phosphatidyl-1D-myo-inositol 4-phosphate (1-16:0, 2-18:1) transport, cell envelope-cytoplasm | 1-phosphatidyl-1D-myo-inositol 4-phosphate (1-16:0, 2-18:1) (s_3333) ⇌ 1-phosphatidyl-1D-myo-inositol 4-phosphate (1-16:0, 2-18:1) (s_3580) | cytoplasm | - | - | -
1-phosphatidyl-1D-myo-inositol 4-phosphate (1-16:1, 2-18:1) transport, cell envelope-cytoplasm | 1-phosphatidyl-1D-myo-inositol 4-phosphate (1-16:1, 2-18:1) (s_3335) ⇌ 1-phosphatidyl-1D-myo-inositol 4-phosphate (1-16:1, 2-18:1) (s_3581) | cytoplasm | - | - | -
1-phosphatidyl-1D-myo-inositol 4-phosphate (1-18:0, 2-18:1) transport, cell envelope-cytoplasm | 1-phosphatidyl-1D-myo-inositol 4-phosphate (1-18:0, 2-18:1) (s_3337) ⇌ 1-phosphatidyl-1D-myo-inositol 4-phosphate (1-18:0, 2-18:1) (s_3582) | cytoplasm | - | - | -
1-phosphatidyl-1D-myo-inositol 4-phosphate (1-18:1, 2-18:1) transport, cell envelope-cytoplasm | 1-phosphatidyl-1D-myo-inositol 4-phosphate (1-18:1, 2-18:1) (s_3339) ⇌ 1-phosphatidyl-1D-myo-inositol 4-phosphate (1-18:1, 2-18:1) (s_3583) | cytoplasm | - | - | -

Subsystem: Transport [c, ce]